Lysine biosynthesis in Leptospira interrogans serovar Lai str. 56601
Subsystem of 189518.3 (emmamglass/PATHGENN), a genome-scale metabolic model of Leptospira interrogans serovar Lai str. 56601. It holds 11 reactions and 14 genes.
The model file names no subsystems; reactions are grouped by the subsystem or pathway that their identifiers have in BiGG, VMH, KEGG or MetaCyc, so a group may be only a fragment of its pathway.
Gene identifiers with a prefix, such as dol:Dole_2976, appear to be sequence matches in KEGG and can belong to other species.

1. N6-(L-1,3-Dicarboxypropyl)-L-Lysine:Nad+ Oxidoreductase (L-Lysine-Forming), EC 1.5.1.7
   Saccharopine + H2O + NAD <-> NADH + 2-Oxoglutarate + L-Lysine + H+  (cytosol)
   Genes: dol:Dole_2976

2. Ll-Dap Aminotransferase, EC 2.6.1.83
   LL-2,6-Diaminopimelate + 2-Oxoglutarate -> tetrahydrodipicolinate + H2O + L-Glutamate + H+  (cytosol)
   Genes: lil:LA_0776

3. N-Succinyl-L-2,6-Diaminoheptanedioate:2-Oxoglutarate Amino-Transferase, EC 2.6.1.17
   2-Oxoglutarate + N-Succinyl-L-2,6-diaminopimelate <-> N-Succinyl-L-2-amino-6-oxopimelate + L-Glutamate  (cytosol)
   Genes: lil:LA_2153

4. Acetyl-CoA:L-2,3,4,5-tetrahydrodipicolinate N2-acetyltransferase, EC 2.3.1.89
   H2O + Acetyl-CoA + tetrahydrodipicolinate <-> L-2-Acetamido-6-oxopimelate + CoA  (cytosol)
   Genes: dug:HH213_09665

5. (S)-2,3,4,5-tetrahydropyridine-2,6-dicarboxylate:NAD(P)+ oxidoreductase, EC 1.3.1.26
   NAD + tetrahydrodipicolinate <-> Dihydrodipicolinate + NADH + H+  (cytosol)
   Genes: lil:LA_3305

6. (S)-2,3,4,5-tetrahydropyridine-2,6-dicarboxylate:NAD(P)+ oxidoreductase, EC 1.3.1.26
   NADP + tetrahydrodipicolinate <-> NADPH + H+ + Dihydrodipicolinate  (cytosol)
   Genes: lil:LA_3305

7. N-Succinyl-LL-2,6-diaminoheptanedioate amidohydrolase, EC 3.5.1.18
   N-Succinyl-L-2,6-diaminopimelate + H2O <-> Succinate + LL-2,6-Diaminopimelate  (cytosol)
   Genes: whe:EFA59_08055

8. DAPE, EC 5.1.1.7
   LL-2,6-Diaminopimelate <-> meso-2,6-Diaminopimelate  (cytosol)
   Genes: lil:LA_0083

9. DAP-decarboxylase, EC 4.1.1.20
   meso-2,6-Diaminopimelate + H+ -> L-Lysine + CO2  (cytosol)
   Genes: lil:LA_1047

10. Udp-N-Acetylmuramoyl-L-Alanyl-D-Glutamate:(L)-Meso-2,6-Diaminoheptanedioate Gamma-Ligase (Adp-Forming), EC 6.3.2.13
   ATP + meso-2,6-Diaminopimelate + UDP-N-acetylmuramoyl-L-alanyl-D-glutamate -> UDP-N-acetylmuramoyl-L-alanyl-D-gamma-glutamyl-meso-2-6-diaminopimelate + ADP + Phosphate + H+  (cytosol)
   Genes: lil:LA_2047

11. UDP-N-acetylmuramoyl-L-alanyl-D-glutamyl-meso-2,6-diaminopimeloyl-D-alanyl-D-alanine synthetase, EC 6.3.2.10, 6.3.2.15
   Ala-Ala + UDP-N-acetylmuramoyl-L-alanyl-D-gamma-glutamyl-meso-2-6-diaminopimelate + ATP <-> UDP-N-acetylmuramoyl-L-alanyl-D-glutamyl-6-carboxy-L-lysyl-D-alanyl- D-alanine + ADP + Phosphate + H+  (cytosol)
   Genes: hmo:HM1_1592 or dsf:UWK_01734 or lil:LA_1464 or slac:SKTS_14590 or net:Neut_0908

Genes: hmo:HM1_1592, dsf:UWK_01734, lil:LA_1464, slac:SKTS_14590, net:Neut_0908, lil:LA_1047, dol:Dole_2976, lil:LA_0776, whe:EFA59_08055, dug:HH213_09665, lil:LA_2153, lil:LA_0083, lil:LA_3305, lil:LA_2047